Pathway: Biosynthesis of nucleotide sugars - Nostoc punctiforme
KEGG pathway npu01250
Organism: Nostoc punctiforme (Prokaryotes > Bacteria > Cyanobacteriota > Nostoc)
Projected from a reference pathway through KEGG orthologs, so not all of it need apply to this organism.
Class: Pathway map

UDP-MurNAc biosynthesis, Fru-6P => UDP-MurNAc (module M00995, complete in this genome)
1. D-Fructose 6-phosphate => D-Glucosamine 6-phosphate. L-Glutamine + D-Fructose 6-phosphate <=> L-Glutamate + D-Glucosamine 6-phosphate (R00768, EC 2.6.1.16). Catalysed by glutamine---fructose-6-phosphate transaminase (isomerizing): Npun_F5214.
2. D-Glucosamine 6-phosphate => alpha-D-Glucosamine 1-phosphate. alpha-D-Glucosamine 1-phosphate <=> D-Glucosamine 6-phosphate (R02060, EC 5.4.2.10). Catalysed by phosphoglucosamine mutase: Npun_R0642.
3. alpha-D-Glucosamine 1-phosphate => N-Acetyl-alpha-D-glucosamine 1-phosphate. Acetyl-CoA + alpha-D-Glucosamine 1-phosphate <=> CoA + N-Acetyl-alpha-D-glucosamine 1-phosphate (R05332, EC 2.3.1.157). Catalysed by bifunctional UDP-N-acetylglucosamine pyrophosphorylase / glucosamine-1-phosphate N-acetyltransferase: Npun_F0907.
4. N-Acetyl-alpha-D-glucosamine 1-phosphate => UDP-N-acetyl-alpha-D-glucosamine. UTP + N-Acetyl-alpha-D-glucosamine 1-phosphate <=> Diphosphate + UDP-N-acetyl-alpha-D-glucosamine (R00416, EC 2.7.7.23). Catalysed by bifunctional UDP-N-acetylglucosamine pyrophosphorylase / glucosamine-1-phosphate N-acetyltransferase: Npun_F0907.
5. UDP-N-acetyl-alpha-D-glucosamine => UDP-N-acetyl-3-(1-carboxyvinyl)-D-glucosamine. Phosphoenolpyruvate + UDP-N-acetyl-alpha-D-glucosamine <=> UDP-N-acetyl-3-(1-carboxyvinyl)-D-glucosamine + Orthophosphate (R00660, EC 2.5.1.7). Catalysed by UDP-N-acetylglucosamine 1-carboxyvinyltransferase: Npun_R5719.
6. UDP-N-acetyl-3-(1-carboxyvinyl)-D-glucosamine => UDP-N-acetylmuramate. UDP-N-acetylmuramate + NAD+ <=> UDP-N-acetyl-3-(1-carboxyvinyl)-D-glucosamine + NADH + H+ (R03191, EC 1.3.1.98). Catalysed by UDP-N-acetylmuramate dehydrogenase: Npun_F0447. Alternatively: UDP-N-acetylmuramate + NADP+ <=> UDP-N-acetyl-3-(1-carboxyvinyl)-D-glucosamine + NADPH + H+ (R03192, EC 1.3.1.98). Catalysed by UDP-N-acetylmuramate dehydrogenase: Npun_F0447.

dTDP-L-Rha biosynthesis, Glc-1P => dTDP-L-Rha (module M00793, complete in this genome)
1. D-Glucose 1-phosphate => dTDP-glucose. dTTP + D-Glucose 1-phosphate <=> Diphosphate + dTDP-glucose (R02328, EC 2.7.7.24). Catalysed by glucose-1-phosphate thymidylyltransferase: Npun_F4539.
2. dTDP-glucose => dTDP-4-oxo-6-deoxy-D-glucose. dTDP-glucose <=> dTDP-4-oxo-6-deoxy-D-glucose + H2O (R06513, EC 4.2.1.46). Catalysed by dTDP-glucose 4,6-dehydratase: Npun_F4244.
3. dTDP-4-oxo-6-deoxy-D-glucose <=> dTDP-4-dehydro-beta-L-rhamnose (R06514, EC 5.1.3.13). Catalysed by dTDP-4-dehydrorhamnose 3,5-epimerase: Npun_F4540, Npun_R1074.
4. dTDP-4-dehydro-beta-L-rhamnose => dTDP-L-rhamnose. dTDP-L-rhamnose + NADP+ <=> dTDP-4-dehydro-beta-L-rhamnose + NADPH + H+ (R02777, EC 1.1.1.133). Catalysed by dTDP-4-dehydrorhamnose reductase: Npun_F0221, Npun_F3747, Npun_F4541.

GDP-Man biosynthesis, Fru-6P => GDP-Man (module M01000, complete in this genome)
1. D-Fructose 6-phosphate <=> D-Mannose 6-phosphate. D-Mannose 6-phosphate <=> D-Fructose 6-phosphate (R00772, EC 5.3.1.8). Catalysed by mannose-6-phosphate isomerase: Npun_F3879, Npun_R4501.
2. D-Mannose 6-phosphate <=> D-Mannose 1-phosphate (R01818, EC 5.4.2.8). Catalysed by mannose-1-phosphate guanylyltransferase / phosphomannomutase: Npun_R6155.
3. D-Mannose 1-phosphate => GDP-mannose. GTP + D-Mannose 1-phosphate <=> Diphosphate + GDP-mannose (R00885, EC 2.7.7.13). Catalysed by mannose-1-phosphate guanylyltransferase: Npun_R6280; mannose-1-phosphate guanylyltransferase: Npun_R5110; mannose-1-phosphate guanylyltransferase / phosphomannomutase: Npun_R6155.

UDP-Gal biosynthesis, Gal => UDP-Gal (module M00554, complete in this genome)
1. alpha-D-Galactose => alpha-D-Galactose 1-phosphate. ATP + alpha-D-Galactose <=> ADP + alpha-D-Galactose 1-phosphate (R01092, EC 2.7.1.6). Catalysed by galactokinase: Npun_F0213.
2. alpha-D-Galactose 1-phosphate => UDP-alpha-D-galactose. UDP-glucose + alpha-D-Galactose 1-phosphate <=> D-Glucose 1-phosphate + UDP-alpha-D-galactose (R00955, EC 2.7.7.12). Catalysed by UDPglucose--hexose-1-phosphate uridylyltransferase: Npun_F0208.

GDP-L-Fuc biosynthesis, GDP-Man => GDP-L-Fuc (module M01016, complete in this genome)
1. GDP-mannose => GDP-4-dehydro-6-deoxy-D-mannose. GDP-mannose <=> GDP-4-dehydro-6-deoxy-D-mannose + H2O (R00888, EC 4.2.1.47). Catalysed by GDPmannose 4,6-dehydratase: Npun_F0313, Npun_F3485.
2. GDP-4-dehydro-6-deoxy-D-mannose => GDP-L-fucose. GDP-L-fucose + NADP+ <=> GDP-4-dehydro-6-deoxy-D-mannose + NADPH + H+ (R05692, EC 1.1.1.271). Catalysed by GDP-L-fucose synthase: Npun_F3486.

UDP-GlcA/GalA biosynthesis, UDP-Glc => UDP-GlcA => UDP-GalA (module M00999, complete in this genome)
1. UDP-glucose => UDP-glucuronate. UDP-glucose + H2O + 2 NAD+ <=> UDP-glucuronate + 2 NADH + 2 H+ (R00286, EC 1.1.1.22). Catalysed by UDPglucose 6-dehydrogenase: Npun_R5160.
2. UDP-glucuronate <=> UDP-D-galacturonate (R01385, EC 5.1.3.6). Catalysed by UDP-glucuronate 4-epimerase: Npun_F1376.

UDP-Galf biosynthesis, UDP-Glc => UDP-Galf (module M01004, complete in this genome)
1. UDP-glucose <=> UDP-alpha-D-galactose (R00291, EC 5.1.3.2). Catalysed by UDP-glucose 4-epimerase: Npun_F0222, Npun_F4853, Npun_R4141.
2. UDP-alpha-D-galactose <=> UDP-alpha-D-galactofuranose (R00505, EC 5.4.99.9). Catalysed by UDP-galactopyranose mutase: Npun_F0220.

UDP-Glc biosynthesis, Glc => UDP-Glc (module M00549, partly present)
1. alpha-D-Glucose => alpha-D-Glucose 6-phosphate. ATP + alpha-D-Glucose <=> ADP + alpha-D-Glucose 6-phosphate (R01786, EC 2.7.1.2). Catalysed by glucokinase: Npun_R5075; glucokinase: Npun_R0329, Npun_R0668. Alternatively: Polyphosphate + alpha-D-Glucose <=> Polyphosphate + alpha-D-Glucose 6-phosphate (R02189, EC 2.7.1.63). Catalysed by polyphosphate glucokinase: Npun_R1878.
2. alpha-D-Glucose 6-phosphate => D-Glucose 1-phosphate. Reaction R00959. No gene is listed for this step.
3. D-Glucose 1-phosphate => UDP-glucose. UTP + D-Glucose 1-phosphate <=> Diphosphate + UDP-glucose (R00289, EC 2.7.7.9). Catalysed by UTP--glucose-1-phosphate uridylyltransferase: Npun_F1146.

Further reactions
UDP-N-acetyl-alpha-D-glucosamine => UDP-2-acetamido-2,6-dideoxy-beta-L-arabino-hexos-4-ulose. UDP-N-acetyl-alpha-D-glucosamine <=> UDP-2-acetamido-2,6-dideoxy-beta-L-arabino-hexos-4-ulose + H2O (R09697, EC 4.2.1.115). Catalysed by UDP-N-acetylglucosamine 4,6-dehydratase: Npun_R0690.
D-glycero-beta-D-manno-Heptose 1,7-bisphosphate => D-glycero-beta-D-manno-Heptose 1-phosphate. D-glycero-beta-D-manno-Heptose 1,7-bisphosphate + H2O <=> D-glycero-beta-D-manno-Heptose 1-phosphate + Orthophosphate (R05647, EC 3.1.3.82). Catalysed by D-glycero-D-manno-heptose 1,7-bisphosphate phosphatase: Npun_R2628.
D-Glucose 1-phosphate => CDP-glucose. CTP + D-Glucose 1-phosphate <=> Diphosphate + CDP-glucose (R00956, EC 2.7.7.33). Catalysed by glucose-1-phosphate cytidylyltransferase: Npun_R1080.
D-glycero-alpha-D-manno-Heptose 1,7-bisphosphate => D-glycero-alpha-D-manno-Heptose 1-phosphate. D-glycero-alpha-D-manno-Heptose 1,7-bisphosphate + H2O <=> D-glycero-alpha-D-manno-Heptose 1-phosphate + Orthophosphate (R09771, EC 3.1.3.83). Catalysed by D-glycero-D-manno-heptose 1,7-bisphosphate phosphatase: Npun_R2628.
1,6-Anhydro-N-acetyl-beta-muramate => N-Acetylmuramic acid 6-phosphate. ATP + 1,6-Anhydro-N-acetyl-beta-muramate + H2O <=> ADP + N-Acetylmuramic acid 6-phosphate (R12755, EC 2.7.1.170). Catalysed by anhydro-N-acetylmuramic acid kinase: Npun_R0295.
UDP-glucuronate => UDP-D-xylose. UDP-glucuronate <=> UDP-D-xylose + CO2 (R01384, EC 4.1.1.35). Catalysed by UDP-glucuronate decarboxylase: Npun_R5161.
myo-Inositol => D-Glucuronate. myo-Inositol + Oxygen <=> D-Glucuronate + H2O (R01184, EC 1.13.99.1). Catalysed by inositol oxygenase: Npun_R5328.
UDP-N-acetyl-alpha-D-glucosamine <=> UDP-N-acetyl-D-mannosamine (R00420, EC 5.1.3.14). Catalysed by UDP-N-acetylglucosamine 2-epimerase (non-hydrolysing): Npun_R2505.
D-Glucose 1-phosphate => ADP-glucose. ATP + D-Glucose 1-phosphate <=> Diphosphate + ADP-glucose (R00948, EC 2.7.7.27). Catalysed by glucose-1-phosphate adenylyltransferase: Npun_R6087.
GDP-mannose => GDP-D-mannuronate. GDP-mannose + H2O + 2 NAD+ <=> GDP-D-mannuronate + 2 NADH + 2 H+ (R00880, EC 1.1.1.132). Catalysed by GDP-mannose 6-dehydrogenase: Npun_F5503.
alpha-D-Glucose 6-phosphate <=> D-Fructose 6-phosphate (R13199, EC 5.3.1.9). Catalysed by glucose-6-phosphate isomerase: Npun_F3925.
UDP-glucose => UDP-6-sulfoquinovose. UDP-glucose + Sulfite <=> UDP-6-sulfoquinovose + H2O (R05775, EC 3.13.1.1). Catalysed by UDP-sulfoquinovose synthase: Npun_F2923.
UDP-L-arabinose <=> UDP-L-arabinofuranose (R09009, EC 5.4.99.9). Catalysed by UDP-galactopyranose mutase: Npun_F0220.
D-Fructose => D-Fructose 6-phosphate. ATP + D-Fructose <=> ADP + D-Fructose 6-phosphate (R00760, EC 2.7.1.4). Catalysed by fructokinase: Npun_R4240.

Modules complete in this genome
UDP-Gal biosynthesis, Gal => UDP-Gal (M00554)
dTDP-L-Rha biosynthesis, Glc-1P => dTDP-L-Rha (M00793)
UDP-GlcNAc biosynthesis, prokaryotes, Fru-6P => UDP-GlcNAc (M00909)
UDP-MurNAc biosynthesis, Fru-6P => UDP-MurNAc (M00995)
GDP-L-Fuc biosynthesis, GDP-Man => GDP-L-Fuc (M01016)
UDP-GlcA/GalA biosynthesis, UDP-Glc => UDP-GlcA => UDP-GalA (M00999)
UDP-Galf biosynthesis, UDP-Glc => UDP-Galf (M01004)
GDP-Man biosynthesis, Fru-6P => GDP-Man (M01000)
